Pathway: Carbon metabolism - Nocardioides rotundus
KEGG pathway nro01200
Organism: Nocardioides rotundus (Prokaryotes > Bacteria > Actinomycetota > Nocardioides)
Genes are placed on KEGG's reference pathway by orthology. The organism may not use every step.
Only part of this genome's gene assignments is listed here.
Class: Pathway map

## Pentose phosphate pathway (Pentose phosphate cycle) (module M00004, complete in this genome)
(1) beta-D-Glucose 6-phosphate => D-Glucono-1,5-lactone 6-phosphate. beta-D-Glucose 6-phosphate + NADP+ <=> D-Glucono-1,5-lactone 6-phosphate + NADPH + H+ (R02736, EC 1.1.1.363, 1.1.1.49). Catalysed by glucose-6-phosphate 1-dehydrogenase: zwf (K8W59_09435), zwf (K8W59_18430). Alternatively: beta-D-Glucose 6-phosphate + NAD+ <=> D-Glucono-1,5-lactone 6-phosphate + NADH + H+ (R10907, EC 1.1.1.363). Catalysed by glucose-6-phosphate 1-dehydrogenase: zwf.
(2) D-Glucono-1,5-lactone 6-phosphate => 6-Phospho-D-gluconate. D-Glucono-1,5-lactone 6-phosphate + H2O <=> 6-Phospho-D-gluconate (R02035, EC 3.1.1.31). Catalysed by 6-phosphogluconolactonase: pgl (K8W59_09445).
(3) 6-Phospho-D-gluconate => D-Ribulose 5-phosphate. 6-Phospho-D-gluconate + NADP+ <=> D-Ribulose 5-phosphate + CO2 + NADPH + H+ (R01528, EC 1.1.1.44). Catalysed by 6-phosphogluconate dehydrogenase: gnd (K8W59_00015). Alternatively: 6-Phospho-D-gluconate + NAD+ <=> D-Ribulose 5-phosphate + CO2 + NADH + H+ (R10221, EC 1.1.1.343). Catalysed by 6-phosphogluconate dehydrogenase: gnd.
(4) D-Ribulose 5-phosphate <=> D-Xylulose 5-phosphate (R01529, EC 5.1.3.1). Catalysed by ribulose-phosphate 3-epimerase: rpe (K8W59_07735).
(5) From the product of step 3: D-Ribulose 5-phosphate <=> D-Ribose 5-phosphate. D-Ribose 5-phosphate <=> D-Ribulose 5-phosphate (R01056, EC 5.3.1.6). Catalysed by ribose 5-phosphate isomerase B: K8W59_14445.
(6) D-Ribose 5-phosphate + D-Xylulose 5-phosphate <=> Sedoheptulose 7-phosphate + D-Glyceraldehyde 3-phosphate. Sedoheptulose 7-phosphate + D-Glyceraldehyde 3-phosphate <=> D-Ribose 5-phosphate + D-Xylulose 5-phosphate (R01641, EC 2.2.1.1). Catalysed by transketolase: tkt (K8W59_09420).
(7) Sedoheptulose 7-phosphate + D-Glyceraldehyde 3-phosphate <=> D-Erythrose 4-phosphate + D-Fructose 6-phosphate (R08575, EC 2.2.1.2). Catalysed by transaldolase: tal (K8W59_09425).
(8) D-Erythrose 4-phosphate + D-Xylulose 5-phosphate <=> D-Fructose 6-phosphate + D-Glyceraldehyde 3-phosphate. D-Fructose 6-phosphate + D-Glyceraldehyde 3-phosphate <=> D-Erythrose 4-phosphate + D-Xylulose 5-phosphate (R01067, EC 2.2.1.1). Catalysed by transketolase: tkt.
(9) D-Fructose 6-phosphate <=> alpha-D-Glucose 6-phosphate. alpha-D-Glucose 6-phosphate <=> D-Fructose 6-phosphate (R13199, EC 5.3.1.9). Catalysed by glucose-6-phosphate isomerase: pgi (K8W59_09430).
(10) alpha-D-Glucose 6-phosphate <=> beta-D-Glucose 6-phosphate (R02739, EC 5.3.1.9). Catalysed by glucose-6-phosphate isomerase: pgi.

## Glycolysis, core module involving three-carbon compounds (module M00002, complete in this genome)
(1) Glycerone phosphate <=> D-Glyceraldehyde 3-phosphate. D-Glyceraldehyde 3-phosphate <=> Glycerone phosphate (R01015, EC 5.3.1.1). Catalysed by triosephosphate isomerase (TIM): tpiA (K8W59_09465).
(2) D-Glyceraldehyde 3-phosphate <=> 3-Phospho-D-glyceroyl phosphate. D-Glyceraldehyde 3-phosphate + Orthophosphate + NAD+ <=> 3-Phospho-D-glyceroyl phosphate + NADH + H+ (R01061, EC 1.2.1.12). Catalysed by glyceraldehyde 3-phosphate dehydrogenase (phosphorylating): gap (K8W59_09475).
(3) 3-Phospho-D-glyceroyl phosphate <=> 3-Phospho-D-glycerate. ATP + 3-Phospho-D-glycerate <=> ADP + 3-Phospho-D-glyceroyl phosphate (R01512, EC 2.7.2.3). Catalysed by phosphoglycerate kinase: K8W59_09470.
(4) 3-Phospho-D-glycerate <=> 2-Phospho-D-glycerate. 2-Phospho-D-glycerate <=> 3-Phospho-D-glycerate (R01518, EC 5.4.2.11). Catalysed by 2,3-bisphosphoglycerate-dependent phosphoglycerate mutase: K8W59_03640, K8W59_04135, K8W59_15260.
(5) 2-Phospho-D-glycerate <=> Phosphoenolpyruvate. 2-Phospho-D-glycerate <=> Phosphoenolpyruvate + H2O (R00658, EC 4.2.1.11). Catalysed by enolase 1/2/3: eno (K8W59_03545).
(6) Phosphoenolpyruvate => Pyruvate. ATP + Pyruvate <=> ADP + Phosphoenolpyruvate (R00200, EC 2.7.1.40). Catalysed by pyruvate kinase: pyk (K8W59_10580).

## Citrate cycle, second carbon oxidation, 2-oxoglutarate => oxaloacetate (module M00011, complete in this genome)
(1) 2-Oxoglutarate + Enzyme N6-(lipoyl)lysine => [Dihydrolipoyllysine-residue succinyltransferase] S-succinyldihydrolipoyllysine. 2-Oxoglutarate + Thiamin diphosphate <=> 3-Carboxy-1-hydroxypropyl-ThPP + CO2 (R00621, EC 1.2.4.2). Catalysed by multifunctional 2-oxoglutarate metabolism enzyme: K8W59_11395. Then: 3-Carboxy-1-hydroxypropyl-ThPP + Enzyme N6-(lipoyl)lysine <=> [Dihydrolipoyllysine-residue succinyltransferase] S-succinyldihydrolipoyllysine + Thiamin diphosphate (R03316, EC 1.2.4.2). Catalysed by multifunctional 2-oxoglutarate metabolism enzyme: K8W59_11395. Alternatively: 2-Oxoglutarate + Enzyme N6-(lipoyl)lysine <=> [Dihydrolipoyllysine-residue succinyltransferase] S-succinyldihydrolipoyllysine + CO2 (R01700, EC 1.2.4.2). Catalysed by multifunctional 2-oxoglutarate metabolism enzyme: K8W59_11395.
(2) [Dihydrolipoyllysine-residue succinyltransferase] S-succinyldihydrolipoyllysine => Succinyl-CoA + Enzyme N6-(dihydrolipoyl)lysine. Succinyl-CoA + Enzyme N6-(dihydrolipoyl)lysine <=> CoA + [Dihydrolipoyllysine-residue succinyltransferase] S-succinyldihydrolipoyllysine (R02570, EC 2.3.1.61). Catalysed by multifunctional 2-oxoglutarate metabolism enzyme: K8W59_11395.
(3) Enzyme N6-(dihydrolipoyl)lysine => Enzyme N6-(lipoyl)lysine. Enzyme N6-(dihydrolipoyl)lysine + NAD+ <=> Enzyme N6-(lipoyl)lysine + NADH + H+ (R07618, EC 1.8.1.4). Catalysed by dihydrolipoyl dehydrogenase: lpdA (K8W59_06920), lpdA (K8W59_12475).
Alternative to steps 1-2: 2-Oxoglutarate <=> Succinyl-CoA. 2 Reduced ferredoxin + Succinyl-CoA + CO2 + 2 H+ <=> 2 Oxidized ferredoxin + 2-Oxoglutarate + CoA (R01197, EC 1.2.7.11, 1.2.7.3). Catalysed by 2-oxoglutarate/2-oxoacid ferredoxin oxidoreductase subunit alpha: K8W59_01780; 2-oxoglutarate/2-oxoacid ferredoxin oxidoreductase subunit beta: K8W59_01775.
(4) Succinyl-CoA <=> Succinate. ATP + Succinate + CoA <=> ADP + Orthophosphate + Succinyl-CoA (R00405, EC 6.2.1.5). Catalysed by succinyl-CoA synthetase alpha subunit: sucD (K8W59_12710); succinyl-CoA synthetase beta subunit: sucC (K8W59_12715).
(5) Succinate <=> Fumarate. Quinone + Succinate <=> Hydroquinone + Fumarate (R02164, EC 1.3.5.1). Catalysed by succinate dehydrogenase flavoprotein subunit: K8W59_12620; succinate dehydrogenase iron-sulfur subunit: K8W59_12625.
(6) Fumarate <=> (S)-Malate. (S)-Malate <=> Fumarate + H2O (R01082, EC 4.2.1.2). Catalysed by fumarate hydratase, class I: K8W59_03845; fumarate hydratase, class II: K8W59_03815.
(7) (S)-Malate <=> Oxaloacetate. (S)-Malate + NAD+ <=> Oxaloacetate + NADH + H+ (R00342, EC 1.1.1.37). Catalysed by malate dehydrogenase: K8W59_12660.

## Glycine cleavage system (module M00621, complete in this genome)
(1) Glycine + Lipoylprotein <=> [Protein]-S8-aminomethyldihydrolipoyllysine + CO2 (R03425, EC 1.4.4.2). Catalysed by glycine cleavage system P protein (glycine dehydrogenase): gcvP (K8W59_08145).
(2) [Protein]-S8-aminomethyldihydrolipoyllysine + Tetrahydrofolate <=> Dihydrolipoylprotein + 5,10-Methylenetetrahydrofolate + Ammonia (R04125, EC 2.1.2.10). Catalysed by glycine cleavage system T protein (aminomethyltransferase): gcvT (K8W59_06935).
(3) Dihydrolipoylprotein => Lipoylprotein. Dihydrolipoylprotein + NAD+ <=> Lipoylprotein + NADH + H+ (R03815, EC 1.8.1.4). Catalysed by dihydrolipoyl dehydrogenase: lpdA.
(4) From the substrate of step 2: Glycine + Tetrahydrofolate => Ammonia + 5,10-Methylenetetrahydrofolate. Glycine + Tetrahydrofolate + NAD+ <=> 5,10-Methylenetetrahydrofolate + Ammonia + CO2 + NADH + H+ (R01221, EC 1.4.1.27). Catalysed by glycine cleavage system P protein (glycine dehydrogenase): gcvP; dihydrolipoyl dehydrogenase: lpdA; glycine cleavage system T protein (aminomethyltransferase): gcvT; glycine cleavage system H protein: gcvH (K8W59_08120).

## Serine biosynthesis, glycerate-3P => serine (module M00020, complete in this genome)
(1) 3-Phospho-D-glycerate => 3-Phosphonooxypyruvate. 3-Phospho-D-glycerate + NAD+ <=> 3-Phosphonooxypyruvate + NADH + H+ (R01513, EC 1.1.1.95). Catalysed by D-3-phosphoglycerate dehydrogenase / 2-oxoglutarate reductase: serA (K8W59_13940).
(2) 3-Phosphonooxypyruvate => O-Phospho-L-serine. O-Phospho-L-serine + 2-Oxoglutarate <=> 3-Phosphonooxypyruvate + L-Glutamate (R04173, EC 2.6.1.52). Catalysed by phosphoserine aminotransferase: serC (K8W59_02190).
(3) O-Phospho-L-serine => L-Serine. O-Phospho-L-serine + H2O <=> L-Serine + Orthophosphate (R00582, EC 3.1.3.3). Catalysed by phosphoserine phosphatase: serB (K8W59_09185).

## Citrate cycle, first carbon oxidation, oxaloacetate => 2-oxoglutarate (module M00010, complete in this genome)
(1) Oxaloacetate + Acetyl-CoA <=> Citrate. Citrate + CoA <=> Acetyl-CoA + H2O + Oxaloacetate (R00351, EC 2.3.3.1). Catalysed by citrate synthase: K8W59_02205, K8W59_05380.
(2) Citrate => Isocitrate. Citrate <=> cis-Aconitate + H2O (R01325, EC 4.2.1.3). Catalysed by aconitate hydratase A / 2-methylisocitrate dehydratase: acnA (K8W59_09825). Then: Isocitrate <=> cis-Aconitate + H2O (R01900, EC 4.2.1.3). Catalysed by aconitate hydratase A / 2-methylisocitrate dehydratase: acnA. Alternatively: Citrate <=> Isocitrate (R01324, EC 4.2.1.3). Catalysed by aconitate hydratase A / 2-methylisocitrate dehydratase: acnA.
(3) Isocitrate => 2-Oxoglutarate. Isocitrate + NADP+ <=> Oxalosuccinate + NADPH + H+ (R01899, EC 1.1.1.42). Catalysed by isocitrate dehydrogenase: K8W59_12650. Then: Oxalosuccinate <=> 2-Oxoglutarate + CO2 (R00268, EC 1.1.1.42). Catalysed by isocitrate dehydrogenase: K8W59_12650. Alternatively: Isocitrate + NADP+ <=> 2-Oxoglutarate + CO2 + NADPH + H+ (R00267, EC 1.1.1.42). Catalysed by isocitrate dehydrogenase: K8W59_12650.

## Propanoyl-CoA metabolism, propanoyl-CoA => succinyl-CoA (module M00741, complete in this genome)
(1) Propanoyl-CoA => (S)-Methylmalonyl-CoA. ATP + Propanoyl-CoA + HCO3- <=> ADP + Orthophosphate + (S)-Methylmalonyl-CoA (R01859, EC 6.4.1.3). Catalysed by acetyl-CoA/propionyl-CoA/long-chain acyl-CoA carboxylase, biotin carboxylase, biotin carboxyl carrier protein: K8W59_12420; propionyl-CoA/long-chain acyl-CoA carboxylase carboxyl transferase subunit: K8W59_12360; acyl-CoA carboxylase epsilon subunit: K8W59_12365.
(2) (S)-Methylmalonyl-CoA => (R)-Methylmalonyl-CoA. (R)-Methylmalonyl-CoA <=> (S)-Methylmalonyl-CoA (R02765, EC 5.1.99.1). Catalysed by methylmalonyl-CoA/ethylmalonyl-CoA epimerase: mce (K8W59_11000).
(3) (R)-Methylmalonyl-CoA <=> Succinyl-CoA (R00833, EC 5.4.99.2). Catalysed by methylmalonyl-CoA mutase: scpA (K8W59_12605), K8W59_12610.

## Reductive pentose phosphate cycle (Calvin cycle) (module M00165, partly present)
(1) CO2 + D-Ribulose 1,5-bisphosphate => 3-Phospho-D-glycerate. Reaction R00024.
(2) 3-Phospho-D-glycerate <=> 3-Phospho-D-glyceroyl phosphate. Reaction R01512 (K8W59_09470), as in step 3 of module M00002.
(3) 3-Phospho-D-glyceroyl phosphate <=> D-Glyceraldehyde 3-phosphate. Reaction R01061 (gap), as in step 2 of module M00002.
(4) D-Glyceraldehyde 3-phosphate <=> Glycerone phosphate. Reaction R01015 (tpiA), as in step 1 of module M00002.
(5) D-Glyceraldehyde 3-phosphate + Glycerone phosphate <=> D-Fructose 1,6-bisphosphate. D-Fructose 1,6-bisphosphate <=> Glycerone phosphate + D-Glyceraldehyde 3-phosphate (R01068, EC 4.1.2.13). Catalysed by fructose-bisphosphate aldolase, class II: K8W59_11570, fbaA (K8W59_15940).
(6) D-Fructose 1,6-bisphosphate => D-Fructose 6-phosphate. D-Fructose 1,6-bisphosphate + H2O <=> D-Fructose 6-phosphate + Orthophosphate (R00762, EC 3.1.3.11). Catalysed by fructose-1,6-bisphosphatase II: glpX (K8W59_03930).
(7) D-Fructose 6-phosphate + D-Glyceraldehyde 3-phosphate <=> D-Erythrose 4-phosphate + D-Xylulose 5-phosphate. Reaction R01067 (tkt), as in step 8 of module M00004.
(8) D-Erythrose 4-phosphate + Glycerone phosphate => Sedoheptulose 1,7-bisphosphate. Sedoheptulose 1,7-bisphosphate <=> Glycerone phosphate + D-Erythrose 4-phosphate (R01829, EC 4.1.2.13). Catalysed by fructose-bisphosphate aldolase, class II: K8W59_11570, fbaA.
(9) From the product of step 7: D-Erythrose 4-phosphate + D-Fructose 6-phosphate <=> Sedoheptulose 7-phosphate + D-Glyceraldehyde 3-phosphate. Reaction R08575 (tal), as in step 7 of module M00004.
(10) From the product of step 8: Sedoheptulose 1,7-bisphosphate => Sedoheptulose 7-phosphate. Reaction R01845.
(11) Sedoheptulose 7-phosphate + D-Glyceraldehyde 3-phosphate <=> D-Ribose 5-phosphate + D-Xylulose 5-phosphate. Reaction R01641 (tkt), as in step 6 of module M00004.
(12) D-Ribose 5-phosphate <=> D-Ribulose 5-phosphate. Reaction R01056 (K8W59_14445), as in step 5 of module M00004.
(13) From the product of step 11: D-Xylulose 5-phosphate <=> D-Ribulose 5-phosphate. Reaction R01529 (rpe), as in step 4 of module M00004.
(14) D-Ribulose 5-phosphate => D-Ribulose 1,5-bisphosphate. Reaction R01523.

## Glycolysis (Embden-Meyerhof pathway), glucose => pyruvate (module M00001, partly present)
(1) alpha-D-Glucose => alpha-D-Glucose 6-phosphate. ATP + alpha-D-Glucose <=> ADP + alpha-D-Glucose 6-phosphate (R01786, EC 2.7.1.2). Catalysed by glucokinase: K8W59_05570, K8W59_05575, K8W59_11580. Alternatively: Polyphosphate + alpha-D-Glucose <=> Polyphosphate + alpha-D-Glucose 6-phosphate (R02189, EC 2.7.1.63). Catalysed by polyphosphate glucokinase: K8W59_00245.
(2) alpha-D-Glucose 6-phosphate <=> D-Fructose 6-phosphate. Reaction R13199 (pgi), as in step 9 of module M00004.
(3) D-Fructose 6-phosphate => D-Fructose 1,6-bisphosphate. Reaction R00756 or R05805.
(4) D-Fructose 1,6-bisphosphate <=> Glycerone phosphate + D-Glyceraldehyde 3-phosphate. Reaction R01068 (K8W59_11570, fbaA), as in step 5 of module M00165.
(5) Glycerone phosphate <=> D-Glyceraldehyde 3-phosphate. Reaction R01015 (tpiA), as in step 1 of module M00002.
(6) D-Glyceraldehyde 3-phosphate <=> 3-Phospho-D-glyceroyl phosphate. Reaction R01061 (gap), as in step 2 of module M00002.
(7) 3-Phospho-D-glyceroyl phosphate <=> 3-Phospho-D-glycerate. Reaction R01512 (K8W59_09470), as in step 3 of module M00002.
(8) 3-Phospho-D-glycerate <=> 2-Phospho-D-glycerate. Reaction R01518 (K8W59_03640, K8W59_04135, K8W59_15260), as in step 4 of module M00002.
(9) 2-Phospho-D-glycerate <=> Phosphoenolpyruvate. Reaction R00658 (eno), as in step 5 of module M00002.
(10) Phosphoenolpyruvate => Pyruvate. Reaction R00200 (pyk), as in step 6 of module M00002.

## Reductive citrate cycle (Arnon-Buchanan cycle) (module M00173, partly present)
(1) Acetyl-CoA <=> Pyruvate. 2 Reduced ferredoxin + Acetyl-CoA + CO2 + 2 H+ <=> 2 Oxidized ferredoxin + Pyruvate + CoA (R01196, EC 1.2.7.11). Catalysed by 2-oxoglutarate/2-oxoacid ferredoxin oxidoreductase subunit alpha: K8W59_01780; 2-oxoglutarate/2-oxoacid ferredoxin oxidoreductase subunit beta: K8W59_01775.
(2) Pyruvate => Phosphoenolpyruvate. ATP + Pyruvate + H2O <=> AMP + Phosphoenolpyruvate + Orthophosphate (R00199, EC 2.7.9.2). Catalysed by pyruvate, water dikinase: ppsA (K8W59_10005). Alternatively: ATP + Pyruvate + Orthophosphate <=> AMP + Phosphoenolpyruvate + Diphosphate (R00206, EC 2.7.9.1). Catalysed by pyruvate, orthophosphate dikinase: ppdK (K8W59_10955), K8W59_19870.
(3) Phosphoenolpyruvate => Oxaloacetate. Reaction R00345.
Alternative to steps 2-3: Pyruvate => Oxaloacetate. ATP + Pyruvate + HCO3- <=> ADP + Orthophosphate + Oxaloacetate (R00344, EC 6.4.1.1). Catalysed by pyruvate carboxylase: K8W59_12455.
(4) Oxaloacetate <=> (S)-Malate. Reaction R00342 (K8W59_12660), as in step 7 of module M00011.
(5) (S)-Malate <=> Fumarate. Reaction R01082 (K8W59_03845, K8W59_03815), as in step 6 of module M00011.
(6) Fumarate <=> Succinate. Reaction R02164 (K8W59_12620, K8W59_12625), as in step 5 of module M00011.
(7) Succinate <=> Succinyl-CoA. Reaction R00405 (sucD, sucC), as in step 4 of module M00011.
(8) Succinyl-CoA <=> 2-Oxoglutarate. Reaction R01197 (K8W59_01780, K8W59_01775), as in the alternative to steps 1-2 of module M00011.
(9) 2-Oxoglutarate <=> Isocitrate. Reaction R00267 (K8W59_12650), as in step 3 of module M00010.
(10) Isocitrate => cis-Aconitate. Reaction R01900 (acnA), as in step 2 of module M00010.
(11) cis-Aconitate => Citrate. Reaction R01325 (acnA), as in step 2 of module M00010.
(12) Citrate => (3S)-Citryl-CoA. Reaction R01322.
(13) (3S)-Citryl-CoA => Oxaloacetate + Acetyl-CoA. Reaction R00354.

## Photorespiration (module M00532, partly present)
(1) D-Ribulose 1,5-bisphosphate => 2-Phosphoglycolate + 3-Phospho-D-glycerate. Reaction R03140.
(2) 2-Phosphoglycolate => Glycolate. Reaction R01334.
(3) Glycolate + Oxygen => Glyoxylate + Hydrogen peroxide. Reaction R00475.
(4) Hydrogen peroxide => Oxygen. 2 Hydrogen peroxide <=> Oxygen + 2 H2O (R00009, EC 1.11.1.6). Catalysed by catalase: K8W59_14625.
(5) From the product of step 3: Glyoxylate + L-Glutamate => 2-Oxoglutarate + Glycine. Glycine + 2-Oxoglutarate <=> Glyoxylate + L-Glutamate (R00372, EC 2.6.1.44). Catalysed by alanine-glyoxylate transaminase / serine-glyoxylate transaminase / serine-pyruvate transaminase: K8W59_13605.
Alternative to step 5: Glyoxylate => Glycine. L-Alanine + Glyoxylate <=> Pyruvate + Glycine (R00369, EC 2.6.1.44). Catalysed by alanine-glyoxylate transaminase / serine-glyoxylate transaminase / serine-pyruvate transaminase: K8W59_13605.
(6) Glycine => L-Serine. 5,10-Methylenetetrahydrofolate + Glycine + H2O <=> Tetrahydrofolate + L-Serine (R00945, EC 2.1.2.1). Catalysed by glycine hydroxymethyltransferase: K8W59_07140.
(7) L-Serine + Glyoxylate <=> Hydroxypyruvate + Glycine (R00588, EC 2.6.1.45). Catalysed by alanine-glyoxylate transaminase / serine-glyoxylate transaminase / serine-pyruvate transaminase: K8W59_13605.
(8) Hydroxypyruvate => D-Glycerate. Reaction R01388 or R01392.
(9) D-Glycerate => 3-Phospho-D-glycerate. Reaction R01514.
(10) From the product of step 7: Glycine => Ammonia. Reaction R01221 (gcvP, lpdA, gcvT, gcvH), as in step 4 of module M00621.

## Further reactions
Acetyl-CoA => Malonyl-CoA. ATP + Acetyl-CoA + HCO3- <=> ADP + Orthophosphate + Malonyl-CoA (R00742, EC 6.4.1.2). Catalysed by acetyl-CoA carboxylase, biotin carboxylase subunit: K8W59_19860; acetyl-CoA/propionyl-CoA/long-chain acyl-CoA carboxylase, biotin carboxylase, biotin carboxyl carrier protein: K8W59_12420.
3-Hydroxypropionyl-CoA => Propenoyl-CoA. 3-Hydroxypropionyl-CoA <=> Propenoyl-CoA + H2O (R03045, EC 4.2.1.17). Catalysed by 3-hydroxyacyl-CoA dehydrogenase / enoyl-CoA hydratase / 3-hydroxybutyryl-CoA epimerase: K8W59_00735.
L-Malyl-CoA <=> Acetyl-CoA + Glyoxylate (R00473, EC 4.1.3.24). Catalysed by malyl-CoA/(S)-citramalyl-CoA lyase: K8W59_01590.
Propanoyl-CoA <=> L-erythro-3-Methylmalyl-CoA. Propanoyl-CoA + Glyoxylate <=> L-erythro-3-Methylmalyl-CoA (R00934, EC 4.1.3.24). Catalysed by malyl-CoA/(S)-citramalyl-CoA lyase: K8W59_01590.
(3S)-Citramalyl-CoA <=> Acetyl-CoA + Pyruvate (R00237, EC 4.1.3.25). Catalysed by malyl-CoA/(S)-citramalyl-CoA lyase: K8W59_01590.
Crotonoyl-CoA <=> (S)-3-Hydroxybutanoyl-CoA. (S)-3-Hydroxybutanoyl-CoA <=> Crotonoyl-CoA + H2O (R03026, EC 4.2.1.17). Catalysed by 3-hydroxyacyl-CoA dehydrogenase / enoyl-CoA hydratase / 3-hydroxybutyryl-CoA epimerase: K8W59_00735.
(S)-3-Hydroxybutanoyl-CoA <=> Acetoacetyl-CoA. (S)-3-Hydroxybutanoyl-CoA + NAD+ <=> Acetoacetyl-CoA + NADH + H+ (R01975, EC 1.1.1.35). Catalysed by 3-hydroxyacyl-CoA dehydrogenase / enoyl-CoA hydratase / 3-hydroxybutyryl-CoA epimerase: K8W59_00735.
Acetoacetyl-CoA <=> Acetyl-CoA. 2 Acetyl-CoA <=> CoA + Acetoacetyl-CoA (R00238, EC 2.3.1.9). Catalysed by acetyl-CoA C-acetyltransferase: K8W59_00730, K8W59_09700, K8W59_10995, K8W59_14535, K8W59_19810.
(2S)-Ethylmalonyl-CoA <=> (2R)-Ethylmalonyl-CoA (R09979, EC 5.1.99.1). Catalysed by methylmalonyl-CoA/ethylmalonyl-CoA epimerase: mce.
(2R)-Ethylmalonyl-CoA <=> (2S)-Methylsuccinyl-CoA (R09292, EC 5.4.99.63). Catalysed by ethylmalonyl-CoA mutase: K8W59_11225.
(S)-Malate <=> Pyruvate. (S)-Malate + NAD+ <=> Pyruvate + CO2 + NADH + H+ (R00214, EC 1.1.1.38). Catalysed by malate dehydrogenase (oxaloacetate-decarboxylating): K8W59_11435, K8W59_17895.
Acetate => Acetyl-CoA. ATP + Acetate + CoA <=> AMP + Diphosphate + Acetyl-CoA (R00235, EC 6.2.1.1). Catalysed by acetyl-CoA synthetase: K8W59_07055, acs (K8W59_17245).
Formate + Tetrahydrofolate => 10-Formyltetrahydrofolate. Tetrahydrofolate + Formate + ATP <=> ADP + Orthophosphate + 10-Formyltetrahydrofolate (R00943, EC 6.3.4.3). Catalysed by formate--tetrahydrofolate ligase: K8W59_17875.
10-Formyltetrahydrofolate => 5,10-Methenyltetrahydrofolate. 5,10-Methenyltetrahydrofolate + H2O <=> 10-Formyltetrahydrofolate + H+ (R01655, EC 3.5.4.9). Catalysed by methylenetetrahydrofolate dehydrogenase (NADP+) / methenyltetrahydrofolate cyclohydrolase: K8W59_12670.
5,10-Methenyltetrahydrofolate => 5,10-Methylenetetrahydrofolate. 5,10-Methylenetetrahydrofolate + NADP+ <=> 5,10-Methenyltetrahydrofolate + NADPH (R01220, EC 1.5.1.5). Catalysed by methylenetetrahydrofolate dehydrogenase (NADP+) / methenyltetrahydrofolate cyclohydrolase: K8W59_12670.
5,10-Methylenetetrahydrofolate => 5-Methyltetrahydrofolate. 5-Methyltetrahydrofolate + NAD+ <=> 5,10-Methylenetetrahydrofolate + NADH + H+ (R07168, EC 1.5.1.54). Catalysed by methylenetetrahydrofolate reductase (NADH): K8W59_00265, metF (K8W59_05710).
Propanoyl-CoA => Propenoyl-CoA. Propanoyl-CoA + Oxygen <=> Propenoyl-CoA + Hydrogen peroxide (R12356, EC 1.3.3.6). Catalysed by acyl-CoA oxidase: K8W59_16765.
3-Oxopropanoate => Acetyl-CoA. 3-Oxopropanoate + CoA + NAD+ <=> Acetyl-CoA + CO2 + NADH + H+ (R00705, EC 1.2.1.18, 1.2.1.27). Catalysed by malonate-semialdehyde dehydrogenase (acetylating) / methylmalonate-semialdehyde dehydrogenase: K8W59_14345.
3-Oxopropanoate => Acetyl-CoA. 3-Oxopropanoate + CoA + NADP+ <=> Acetyl-CoA + CO2 + NADPH + H+ (R00706, EC 1.2.1.18). Catalysed by malonate-semialdehyde dehydrogenase (acetylating) / methylmalonate-semialdehyde dehydrogenase: K8W59_14345.
Trimethylamine => 2-(Methylthio)ethanesulfonate. Trimethylamine + Coenzyme M <=> 2-(Methylthio)ethanesulfonate + Dimethylamine (R09124, EC 2.1.1.250). Catalysed by trimethylamine---corrinoid protein Co-methyltransferase: K8W59_00295.
D-Ribose 5-phosphate <=> 5-Phospho-alpha-D-ribose 1-diphosphate. ATP + D-Ribose 5-phosphate <=> AMP + 5-Phospho-alpha-D-ribose 1-diphosphate (R01049, EC 2.7.6.1). Catalysed by ribose-phosphate pyrophosphokinase: K8W59_03390, K8W59_14815.
(Z)-But-2-ene-1,2,3-tricarboxylate <=> (2S,3R)-3-Hydroxybutane-1,2,3-tricarboxylate. (2S,3R)-3-Hydroxybutane-1,2,3-tricarboxylate <=> (Z)-But-2-ene-1,2,3-tricarboxylate + H2O (R04425, EC 4.2.1.99). Catalysed by aconitate hydratase A / 2-methylisocitrate dehydratase: acnA.
Pyruvate => Acetyl-CoA. Pyruvate + CoA + NAD+ <=> Acetyl-CoA + CO2 + NADH + H+ (R00209, EC 1.2.1.104). Catalysed by pyruvate dehydrogenase E1 component: aceE (K8W59_06295); dihydrolipoyl dehydrogenase: lpdA; pyruvate dehydrogenase E2 component (dihydrolipoyllysine-residue acetyltransferase): sucB (K8W59_06915).
Butanoyl-CoA => Crotonoyl-CoA. Butanoyl-CoA + FAD <=> FADH2 + Crotonoyl-CoA (R01175, EC 1.3.3.6). Catalysed by acyl-CoA oxidase: K8W59_16765.
Crotonoyl-CoA => Butanoyl-CoA. Butanoyl-CoA + NADP+ <=> Crotonoyl-CoA + NADPH + H+ (R09738, EC 1.3.1.86). Catalysed by crotonyl-CoA reductase: ccrA (K8W59_11035).
(S)-3-Hydroxybutanoyl-CoA <=> Acetoacetyl-CoA. (S)-3-Hydroxybutanoyl-CoA + NADP+ <=> Acetoacetyl-CoA + NADPH + H+ (R01976, EC 1.1.1.157). Catalysed by 3-hydroxybutyryl-CoA dehydrogenase: K8W59_11110.
2-Oxoglutarate => Succinyl-CoA. 2-Oxoglutarate + CoA + NAD+ <=> Succinyl-CoA + CO2 + NADH + H+ (R08549, EC 1.2.1.105). Catalysed by dihydrolipoyl dehydrogenase: lpdA; multifunctional 2-oxoglutarate metabolism enzyme: K8W59_11395.
alpha-D-Glucose 6-phosphate <=> beta-D-Fructose 6-phosphate (R02740, EC 5.3.1.9). Catalysed by glucose-6-phosphate isomerase: pgi.
L-Serine => Ammonia + Pyruvate. L-Serine <=> Pyruvate + Ammonia (R00220, EC 4.3.1.19). Catalysed by threonine dehydratase: ilvA (K8W59_03725), K8W59_19975.
Ammonia => Carbamoyl phosphate. ATP + Ammonia + HCO3- <=> ADP + Carbamoyl phosphate + H2O (R00150, EC 2.7.2.2). Catalysed by carbamate kinase: K8W59_11190.
Formate => CO2. Formate + NAD+ <=> H+ + CO2 + NADH (R00519, EC 1.17.1.9). Catalysed by formate dehydrogenase major subunit: K8W59_01980; formate dehydrogenase iron-sulfur subunit: K8W59_01975.
D-Gluconic acid => 6-Phospho-D-gluconate. ATP + D-Gluconic acid <=> ADP + 6-Phospho-D-gluconate (R01737, EC 2.7.1.12). Catalysed by gluconokinase: K8W59_06175.
Formaldehyde => Formate. Formaldehyde + NAD+ + H2O <=> Formate + NADH + H+ (R00604, EC 1.2.1.46). Catalysed by glutathione-independent formaldehyde dehydrogenase: fdhA (K8W59_06550), K8W59_19730.
Formaldehyde => Formate. 2 Formaldehyde + H2O <=> Formate + Methanol (R00614, EC 1.2.98.1). Catalysed by formaldehyde dismutase / methanol dehydrogenase: mdo (K8W59_04780).

## Modules complete in this genome
Serine biosynthesis, glycerate-3P => serine (M00020)
Citrate cycle, first carbon oxidation, oxaloacetate => 2-oxoglutarate (M00010)
Citrate cycle, second carbon oxidation, 2-oxoglutarate => oxaloacetate (M00011)
Glycolysis, core module involving three-carbon compounds (M00002)
Pentose phosphate pathway (Pentose phosphate cycle) (M00004)
PRPP biosynthesis, ribose-5P => PRPP (M00005)
Pentose phosphate pathway, oxidative phase, glucose-6P => ribulose-5P (M00006)
Pentose phosphate pathway, non-oxidative phase, fructose-6P => ribose-5P (M00007)
Propanoyl-CoA metabolism, propanoyl-CoA => succinyl-CoA (M00741)
Glycine cleavage system (M00621)
Pyruvate oxidation, pyruvate => acetyl-CoA (M00307)
